A KEGG organism pathway
Organism: Rhizobium etli bv. mimosae IE4771 (Prokaryotes > Bacteria > Alphaproteobacteria > Rhizobium)
Genes are placed on KEGG's reference pathway by orthology. The organism may not use every step.

[Reactions]
- Daidzin => Daidzein. Daidzin + H2O <=> Daidzein + beta-D-Glucose (R13051, EC 3.2.1.21). Catalysed by beta-glucosidase: bglS-1 (IE4771_PA00167), bglS-2 (IE4771_PD00538); beta-glucosidase: IE4771_CH03966.
- Genistin => Genistein. Genistin + H2O <=> Genistein + beta-D-Glucose (R13052, EC 3.2.1.21). Catalysed by beta-glucosidase: bglS-1, bglS-2; beta-glucosidase: IE4771_CH03966.
- Rutin => Isoquercitrin. Rutin + H2O <=> Isoquercitrin + beta-L-Rhamnose (R13063, EC 3.2.1.40). Catalysed by alpha-L-rhamnosidase: IE4771_PE00042.
- Isoquercitrin => Quercetin. Isoquercitrin + H2O <=> Quercetin + beta-D-Glucose (R13065, EC 3.2.1.21). Catalysed by beta-glucosidase: bglS-1, bglS-2; beta-glucosidase: IE4771_CH03966.
- Naringin => Naringenin 7-O-beta-D-glucoside. Naringin + H2O <=> Naringenin 7-O-beta-D-glucoside + beta-L-Rhamnose (R13064, EC 3.2.1.40). Catalysed by alpha-L-rhamnosidase: IE4771_PE00042.
- Naringenin 7-O-beta-D-glucoside => Naringenin. Naringenin 7-O-beta-D-glucoside + H2O <=> Naringenin + beta-D-Glucose (R13081, EC 3.2.1.21). Catalysed by beta-glucosidase: bglS-1, bglS-2; beta-glucosidase: IE4771_CH03966.

This pathway is Degradation of flavonoids - Rhizobium etli bv. mimosae IE4771.
KEGG pathway rei00946
Class: Metabolism > Biosynthesis of other secondary metabolites
